One subsystem of iJSPpropionicus (SophiaSantos/DesignOptimizationMicrobialCommunities), a genome-scale metabolic model of an organism or community that the file does not name: 15 reactions and 18 genes.
The model file names no subsystems; reactions are grouped by the subsystem or pathway that their identifiers have in BiGG, VMH, KEGG or MetaCyc, so a group may be only a fragment of its pathway.

1. 3-dehydroquinate synthase, EC 4.2.3.4
   2-Dehydro-3-deoxy-D-arabino-heptonate 7-phosphate -> 3-Dehydroquinate + Phosphate  (cytosol)
   Genes: Ppro_2021

2. Indole-3-glycerol-phosphate synthase, EC 4.1.1.48
   H+ + 1-(2-Carboxyphenylamino)-1-deoxy-D-ribulose 5-phosphate -> C'-(3-Indolyl)-glycerol 3-phosphate + H2O + CO2  (cytosol)
   Genes: Ppro_0855

3. Tryptophan synthase (indoleglycerol phosphate), EC 4.2.1.20
   C'-(3-Indolyl)-glycerol 3-phosphate + ser-L -> trp-L + Glyceraldehyde 3-phosphate + H2O  (cytosol)
   Genes: (Ppro_1248 and Ppro_1372) or (Ppro_1248 and Ppro_1374)

4. Anthranilate phosphoribosyltransferase, EC 2.4.2.18
   Anthranilate + 5-Phospho-alpha-D-ribose 1-diphosphate -> Diphosphate + N-(5-Phospho-D-ribosyl)anthranilate  (cytosol)
   Genes: Ppro_0856

5. IOR
   2 Ferredoxin (oxidized) 2[4Fe-4S] + coa + Indolepyruvate C11H8NO3 <-> H+ + S-2-(indol-3-yl)acetyl-CoA + CO2 + 2 Ferredoxin (reduced) 2[4Fe-4S]  (cytosol)
   Genes: Ppro_1709 and Ppro_1710

6. IOR2
   2 Ferredoxin (oxidized) 2[4Fe-4S] + coa + Phenylpyruvate <-> H+ + Phenylacetyl-CoA + CO2 + 2 Ferredoxin (reduced) 2[4Fe-4S]  (cytosol)
   Genes: Ppro_1709 and Ppro_1710

7. IOR3
   2 Ferredoxin (oxidized) 2[4Fe-4S] + coa + 3-(4-Hydroxyphenyl)pyruvate <-> H+ + 4hphaccoa + CO2 + 2 Ferredoxin (reduced) 2[4Fe-4S]  (cytosol)
   Genes: Ppro_1709 and Ppro_1710

8. Shikimate kinase, EC 2.7.1.71
   Shikimate + ATP C10H12N5O13P3 -> H+ + Shikimate 5-phosphate + ADP C10H12N5O10P2  (cytosol)
   Genes: Ppro_2302

9. 3-phosphoshikimate 1-carboxyvinyltransferase, EC 2.5.1.19
   Shikimate 5-phosphate + Phosphoenolpyruvate <-> 5-O-(1-Carboxyvinyl)-3-phosphoshikimate + Phosphate  (cytosol)
   Genes: Ppro_1419

10. Chorismate synthase, EC 4.2.3.5
   5-O-(1-Carboxyvinyl)-3-phosphoshikimate -> Chorismate + Phosphate  (cytosol)
   Genes: Ppro_2022

11. Chorismate mutase, EC 5.4.99.5
   Chorismate -> Prephenate  (cytosol)
   Genes: Ppro_1417 or Ppro_1775

12. Prephenate dehydratase, EC 4.2.1.51, 4.2.1.91
   H+ + Prephenate -> H2O + CO2 + Phenylpyruvate  (cytosol)
   Genes: Ppro_1417 or Ppro_1775

13. Phenylalanine transaminase, EC 2.6.1.1, 2.6.1.5, 2.6.1.57
   2-Oxoglutarate + phe-L <-> glu-L + Phenylpyruvate  (cytosol)
   Genes: Ppro_1077 or Ppro_1150 or Ppro_2161 or Ppro_2923

14. Tyrosine transaminase, EC 2.6.1.1, 2.6.1.5, 2.6.1.57
   tyr-L + 2-Oxoglutarate <-> 3-(4-Hydroxyphenyl)pyruvate + glu-L  (cytosol)
   Genes: Ppro_1077 or Ppro_1150 or Ppro_2161 or Ppro_2923

15. Prephenate dehydrogenase, EC 1.3.1.12
   NAD+ + Prephenate -> 3-(4-Hydroxyphenyl)pyruvate + NADH + CO2  (cytosol)
   Genes: Ppro_1418

Genes: Ppro_2021, Ppro_1709, Ppro_1710, Ppro_1417, Ppro_1775, Ppro_1248, Ppro_1372, Ppro_1374, Ppro_2022, Ppro_0855, Ppro_0856, Ppro_1418, Ppro_2302, Ppro_1419, Ppro_1077, Ppro_1150, Ppro_2161, Ppro_2923

Subsystem: Tyrosine, Tryptophan, and Phenylalanine Metabolism